N-acetylneuraminate and N-acetylmannosamine degradation II in an organism or community that the file does not name
Subsystem of GCA_023347275.1 (dienerlab/2026_strain_course), a genome-scale metabolic model of an organism or community that the file does not name. It holds 3 reactions and 1 gene.

- Neu5Ac <=> Pyruvate + N-Acetyl-D-mannosamine in the cytosol. N-Acetylneuraminate pyruvate-lyase (N-acetyl-D-mannosamine-forming) (EC 4.1.3.3), encoded by CP094468_1_1120.
- 5-acetamido-3,5-dideoxy-D-glycero-alpha-D-galacto-non-2-ulopyranosonate <=> Pyruvate + N-Acetyl-D-mannosamine in the cytosol. N-Acetylneuraminate pyruvate-lyase (N-acetyl-D-mannosamine-forming) (EC 4.1.3.3), encoded by CP094468_1_1120.
- 5-acetamido-3,5-dideoxy-D-glycero-beta-D-galacto-non-2-ulopyranosonate <=> Pyruvate + N-Acetyl-D-mannosamine in the cytosol. N-Acetylneuraminate pyruvate-lyase (N-acetyl-D-mannosamine-forming) (EC 4.1.3.3), encoded by CP094468_1_1120.